# Cardiolipin Biosynthesis CL(15:0/a-15:0/20:0/25:0) (SMP0222411, PW224104)

Organism: Homo sapiens
Category: Metabolite Pathway / Metabolic

## Summary
Cardiolipin (CL) is an important component of the inner mitochondrial membrane where it constitutes about 20% of the total lipid composition. It is essential for the optimal function of numerous enzymes that are involved in mitochondrial energy metabolism (Wikipedia). Cardiolipin biosynthesis occurs mainly in the mitochondria, but there also exists an alternative synthesis route for CDP-diacylglycerol that takes place in the endoplasmic reticulum. This second route may supplement this pathway. All membrane-localized enzymes are coloured dark green in the image. First, dihydroxyacetone phosphate (or glycerone phosphate) from glycolysis is used by the cytosolic enzyme glycerol-3-phosphate dehydrogenase [NAD(+)] to synthesize sn-glycerol 3-phosphate. Second, the mitochondrial outer membrane enzyme glycerol-3-phosphate acyltransferase esterifies an acyl-group to the sn-1 position of sn-glycerol 3-phosphate to form 1-acyl-sn-glycerol 3-phosphate (lysophosphatidic acid or LPA). Third, the enzyme 1-acyl-sn-glycerol-3-phosphate acyltransferase converts LPA into phosphatidic acid (PA or 1,2-diacyl-sn-glycerol 3-phosphate) by esterifying an acyl-group to the sn-2 position of the glycerol backbone. PA is then transferred to the inner mitochondrial membrane to continue cardiolipin synthesis. Fourth, magnesium-dependent phosphatidate cytidylyltransferase catalyzes the conversion of PA into CDP-diacylglycerol. Fifth, CDP-diacylglycerol--glycerol-3-phosphate 3-phosphatidyltransferase synthesizes phosphatidylglycerophosphate (PGP). Sixth, phosphatidylglycerophosphatase and protein-tyrosine phosphatase dephosphorylates PGP to form phosphatidylglycerol (PG). Last, cardiolipin synthase catalyzes the synthesis of cardiolipin by transferring a phosphatidyl group from a second CDP-diacylglycerol to PG. It requires a divalent metal cation cofactor.

## Reactions among these elements
1. Dihydroxyacetone phosphate + NADH => Glycerol 3-phosphate + NAD; enzyme: Glycerol-3-phosphate dehydrogenase [NAD(+)], cytoplasmic (GPD1)
2. CDP-DG(15:0/15:0) + Glycerol 3-phosphate => PGP(15:0/15:0) + Cytidine monophosphate; enzyme: CDP-diacylglycerol--glycerol-3-phosphate 3-phosphatidyltransferase, mitochondrial

## Proteins
Glycerol-3-phosphate dehydrogenase [NAD(+)], cytoplasmic (GPD1, P21695); 1-Acyl-sn-glycerol-3-phosphate acyltransferase epsilon (AGPAT5, Q9NUQ2); Phosphatidate cytidylyltransferase 2 (CDS2, O95674); CDP-diacylglycerol--glycerol-3-phosphate 3-phosphatidyltransferase, mitochondrial (PGS1, Q32NB8); Phosphatidylglycerophosphatase and protein-tyrosine phosphatase 1 (PTPMT1, Q8WUK0); Cardiolipin synthase (CRLS1, Q9UJA2); Glycerol-3-phosphate acyltransferase

## Genes in the diagram
GPAM

## Metabolites
CDP-DG(15:0/15:0); Coenzyme A; Cytidine monophosphate; Cytidine triphosphate; Dihydroxyacetone phosphate; Glycerol 3-phosphate; Hydrogen Ion; LysoPA(15:0/0:0); NAD; NADH; Oleoyl-CoA; PA(15:0/15:0); PG(16:0/16:0); PGP(15:0/15:0); Phosphate; Pyrophosphate; Tetradecanoyl-CoA ; Water

## References
PMID 16678169, PMID 21173190, PMID 22409430, PMID 16460752, PMID 24549054, PMID 7772607, PMID 14702039, PMID 17974005